TRANSPORT, GOLGI APPARATUS in an organism or community that the file does not name
Subsystem of reduced_model_S39 (LewisLabUCSD/iCHO3K), a genome-scale metabolic model of an organism or community that the file does not name. It holds 42 reactions and 37 genes.

1. acgagbside hs intracellular transport (ACGAGBSIDEtg)
   alpha galnac globoside [cytosol] <=> alpha galnac globoside [Golgi apparatus]

2. N-acetyl-glucosamine golgi transport (ACGAMtg)
   n-acetyl-d-glucosamine [Golgi apparatus] <=> n-acetyl-d-glucosamine [cytosol]
   Genes: Abcc1

3. blood group intracellular transport (ACNACNGAL14ACGLCGALGLUSIDEtg)
   3',8'-ld1 [Golgi apparatus] <=> 3',8'-ld1 [cytosol]

4. acetate transport, Golgi apparatus (ACtg)
   acetate [cytosol] <=> acetate [Golgi apparatus]
   Genes: Slc16a13

5. CDP-ribitol transport (CDPRBTLtg)
   cdp-ribitol [cytosol] => cdp-ribitol [Golgi apparatus]
   Genes: Slc38a2 or Slc7a2 or Slc6a14 or Slc7a1 or Slc38a1 or Slc38a4 or Slc7a3 or (Slc6a19 and Cltrn) or (Slc6a19 and Ace2)

6. CDP intracellular transport (CDPtg)
   cdp c9h12n3o11p2 [cytosol] <=> CDP [Golgi apparatus]
   Genes: Slc38a5 or Slc38a3

7. ceramide transport protein (CERT1gt)
   n-acylsphingosine [cytosol] <=> n-acylsphingosine [Golgi apparatus]
   Genes: Cert1

8. ceramide transport protein (CERT2gt)
   d-glucosyl-n-acylsphingosine [cytosol] <=> d-glucosyl-n-acylsphingosine [Golgi apparatus]
   Genes: Cert1

9. CMP-Sia Golgi transport via CMP antiport (CMPACNAtg)
   cmp c9h12n3o8p [Golgi apparatus] + cmp-n-acetylneuraminate [cytosol] <=> cmp-n-acetylneuraminate [Golgi apparatus] + cmp c9h12n3o8p [cytosol]
   Genes: Slc35a1

10. CO2 Golgi transport (CO2tg)
   co2 [cytosol] <=> co2 [Golgi apparatus]

11. CoA transport in Golgi via diffusion (COAtg)
   coenzyme a [cytosol] <=> coenzyme a [Golgi apparatus]

12. digalsgalside hs intracellular transport (DIGALSGALSIDEtg)
   digalactosylceramidesulfate [cytosol] <=> digalactosylceramidesulfate [Golgi apparatus]

13. digalside hs intracellular transport (DIGALSIDEtg)
   digalactosylceramide [cytosol] <=> digalactosylceramide [Golgi apparatus]

14. blood group intracellular transport (FUCACNGALACGLCGALGLUSIDEtg)
   iv3-a-neu5ac,iii4-a-fuc-lc4cer [Golgi apparatus] <=> iv3-a-neu5ac,iii4-a-fuc-lc4cer [cytosol]

15. blood group intracellular transport (FUCFUCFUCGALACGLC13GALACGLCGAL14ACGLCGALGLUSIDEtg)
   (gal)4 (glc)1 (glcnac)3 (lfuc)3 (cer)1 (13 - 14) [Golgi apparatus] <=> (gal)4 (glc)1 (glcnac)3 (lfuc)3 (cer)1 (13 - 14) [cytosol]

16. galacglcgalgbside hs intracellular transport (GALACGLCGALGBSIDEtg)
   gal-glcnac-gal globoside [cytosol] <=> gal-glcnac-gal globoside [Golgi apparatus]

17. GDPFuc Golgi transport via GMP antiport (GDPFUCtg)
   gdp-l-fucose [cytosol] + gmp c10h12n5o8p [Golgi apparatus] <=> gdp-l-fucose [Golgi apparatus] + gmp c10h12n5o8p [cytosol]
   Genes: Slc35c1

18. glucose transport, Golgi apparatus (GLCtg)
   d-glucose [cytosol] <=> d-glucose [Golgi apparatus]
   Genes: Slc2a1 or Slc50a1

19. H2O transport, Golgi apparatus (H2Otg)
   h2o [cytosol] <=> h2o [Golgi apparatus]

20. HMR_6578
   atp c10h12n5o13p3 [Golgi apparatus] <=> atp c10h12n5o13p3 [cytosol]
   Genes: Arcn1 or Cope or Copa or Copb1 or Copg2 or Copg1 or Copb2

21. HMR_7743
   proton [cytosol] + gdp c10h12n5o11p2 [cytosol] <=> proton [Golgi apparatus] + gdp c10h12n5o11p2 [Golgi apparatus]
   Genes: Kpna6 or Xpo7 or Xpo6

22. proton diffusion (Golgi) (Htg)
   proton [Golgi apparatus] <=> proton [cytosol]

23. oagd3 hs intracellular transport (OAGD3tg)
   9-o-acetylated gd3 [cytosol] <=> 9-o-acetylated gd3 [Golgi apparatus]

24. oagt3 hs intracellular transport (OAGT3tg)
   9-o-acetylated gt3 [cytosol] <=> 9-o-acetylated gt3 [Golgi apparatus]

25. 3'-Phosphoadenylyl sufate Golgi transport (PAPStg)
   3'-phosphoadenosine 5'-phosphosulfate; (2r,3s,4r,5r)-5-(6-amino-9h-purin-9-yl)-4-hydroxy-2-({[(sulfonatooxy)phosphinato]oxy}methyl)oxolan-3-yl phosphate [cytosol] <=> 3'-phosphoadenosine 5'-phosphosulfate; (2r,3s,4r,5r)-5-(6-amino-9h-purin-9-yl)-4-hydroxy-2-({[(sulfonatooxy)phosphinato]oxy}methyl)oxolan-3-yl phosphate [Golgi apparatus]
   Genes: Slc35b2

26. adenosine 3',5'-bisphosphate Golgi transport (PAPtg)
   adenosine 3',5'-bismonophosphate [Golgi apparatus] => adenosine 3',5'-bismonophosphate [cytosol]

27. phosphatidylcholine scramblase (PCHOL_HStg)
   phosphatidylcholine [cytosol] <=> phosphatidylcholine [Golgi apparatus]

28. phosphate transport, Golgi apparatus (PItg)
   phosphate [Golgi apparatus] => phosphate [cytosol]

29. sphingomyelin intracellular transport (SPHMYLNtg)
   sphingomyelin betaine [cytosol] <=> sphingomyelin betaine [Golgi apparatus]

30. SameRxns098
   3',5'-cyclic gmp [Golgi apparatus] <=> 3',5'-cyclic gmp [cytosol]

31. SameRxns108
   1-phosphatidyl-1d-myo-inositol(1-) [Golgi apparatus] <=> 1-phosphatidyl-1d-myo-inositol(1-) [cytosol]

32. SameRxns109
   phosphatidylinositol 4,5-bisphosphate [Golgi apparatus] <=> phosphatidylinositol 4,5-bisphosphate [cytosol]

33. SameRxns165
   atp c10h12n5o13p3 [Golgi apparatus] <=> atp c10h12n5o13p3 [extracellular space]

34. Ser/Thr transport (from golgi to lysosome) (Ser_Thrtg)
   protein-linked serine or threonine residue (o-glycosylation site) [Golgi apparatus] <=> protein-linked serine or threonine residue (o-glycosylation site) [lysosome]

35. Xyl-L-Ser (protein) transport from endoplasmic reticulum to Golgi apparatus (XSERtg)
   xyl-l-ser (protein) [endoplasmic reticulum] => xyl-l-ser (protein) [Golgi apparatus]

36. Diacylglycerol Golgi Export (DAG_HStg)
   Diacylglycerol [Golgi apparatus] => Diacylglycerol [cytosol]

37. cholesterol efflux (ATP depedent), golgi (CHSTEROLtg)
   atp c10h12n5o13p3 [cytosol] + h2o [cytosol] + chsterol c [Golgi apparatus] => proton [cytosol] + phosphate [cytosol] + adp c10h12n5o10p2 [cytosol] + chsterol c [cytosol]
   Genes: Abca1

38. HMR 1916 (HMR_1916)
   chsterol c [cytosol] <=> chsterol c [Golgi apparatus]
   Genes: Npc1 or Npc2

39. UDP-Gal Golgi transport via CMP antiport (UDPGALtg)
   udpgalactose [cytosol] + ump c9h11n2o9p [Golgi apparatus] <=> ump c9h11n2o9p [cytosol] + udpgalactose [Golgi apparatus]
   Genes: Slc35a2

40. UDPGlcA Golgi transport via UMP antiport (UDPGLCAtg)
   ump c9h11n2o9p [cytosol] + udp-d-glucuronate [Golgi apparatus] <=> udp-d-glucuronate [cytosol] + ump c9h11n2o9p [Golgi apparatus]

41. UDP-GalNAc Golgi transport via CMP antiport (UGALNACtg)
   udp-n-acetyl-d-galactosamine [cytosol] + ump c9h11n2o9p [Golgi apparatus] <=> ump c9h11n2o9p [cytosol] + udp-n-acetyl-d-galactosamine [Golgi apparatus]
   Genes: Slc35a2

42. UDP-GlcNAc Golgi transport via CMP antiport (UGLCNACtg)
   udp-n-acetyl-d-glucosamine [cytosol] + ump c9h11n2o9p [Golgi apparatus] <=> ump c9h11n2o9p [cytosol] + udp-n-acetyl-d-glucosamine [Golgi apparatus]
   Genes: Slc35a3 or Slc35b4 or Slc35d2